One subsystem of AA1 (Toepfer-Lab/C7-maize-syncom), a genome-scale metabolic model of an organism or community that the file does not name: 11 reactions and 7 genes.
The model file names no subsystems; reactions are grouped by the subsystem or pathway that their identifiers have in BiGG, VMH, KEGG or MetaCyc, so a group may be only a fragment of its pathway.

- H+ + 2 NADPH + 2 4 6 Trinitrotoluene => 4 Hydroxylamino 2 6 dinitrotoluene + H2O + 2 NADP+ in the cytosol. TNT nitroreductase 4 Hydroxylamino 2 6 dinitrotoluene, encoded by WP_079222240.1 or WP_079222306.1 or WP_079224854.1 or WP_079225371.1.
- 4 Hydroxylamino 2 6 dinitrotoluene + 2 4 6 trinitrotoluene Meisenheimer dihydride complex => N N bis 3 5 dinitrotolyl amine + H2O + Nitrite in the cytosol. 2 4 6 dinitrotoluene meisenheimer dihydrideTNT derived hydroxylamines condensation, spontaneous (no gene).
- N N bis 3 5 dinitrotolyl amine [cytosol] + H+ [periplasm] => N N bis 3 5 dinitrotolyl amine [extracellular space] + H+ [cytosol]. N N bis 3 5 dinitrotolyl  amine extrusion pump, encoded by WP_079221534.1 and WP_079221535.1 and WP_079221537.1.
- H+ + 2 NADH + 2 4 6 Trinitrotoluene => 4 Hydroxylamino 2 6 dinitrotoluene + H2O + 2 NAD+ in the cytosol. TNT nitroreductase 4 Hydroxylamino 2 6 dinitrotoluene, encoded by WP_079222306.1.
- H+ + 2 NADPH + 2 4 6 Trinitrotoluene => 2 Hydroxylamino 4 6 dinitrotoluene + H2O + 2 NADP+ in the cytosol. TNT nitroreductase 2 Hydroxylamino 4 6 dinitrotoluene, encoded by WP_079222240.1 or WP_079222306.1 or WP_079224854.1 or WP_079225371.1.
- 2 Hydroxylamino 4 6 dinitrotoluene + 2 4 6 trinitrotoluene Meisenheimer dihydride complex => N 2 methyl 3 5 dinitrophenyl 4 methyl 3 5 dinitroaniline + H2O + Nitrite in the cytosol. 2 4 6 dinitrotoluene meisenheimer dihydrideTNT derived hydroxylamines condensation, spontaneous (no gene).
- N 2 methyl 3 5 dinitrophenyl 4 methyl 3 5 dinitroaniline [cytosol] + H+ [periplasm] => N 2 methyl 3 5 dinitrophenyl 4 methyl 3 5 dinitroaniline [extracellular space] + H+ [cytosol]. N  2 methyl 3 5 dinitrophenyl  4 methyl 3 5 dinitroaniline extrusion pump, encoded by WP_079221534.1 and WP_079221535.1 and WP_079221537.1.
- H+ + 2 NADH + 2 4 6 Trinitrotoluene => 2 Hydroxylamino 4 6 dinitrotoluene + H2O + 2 NAD+ in the cytosol. TNT nitroreductase 2 Hydroxylamino 4 6 dinitrotoluene, encoded by WP_079222306.1.
- H+ + NADPH + 2 2 4 6 Trinitrotoluene => NADP+ + 2 2 4 6 Trinitrotoluene Meisenheimer monohydride complex in the cytosol. TNT nitroreductase Meisenheimer monohydride complex forming, encoded by WP_079222240.1.
- H+ + NADPH + 2 2 4 6 Trinitrotoluene Meisenheimer monohydride complex => NADP+ + 2 2 4 6 trinitrotoluene Meisenheimer dihydride complex in the cytosol. TNT nitroreductase Meisenheimer dihydride complex forming, encoded by WP_079222240.1.
- H+ [periplasm] + 2 4 6 Trinitrotoluene [cytosol] => H+ [cytosol] + 2 4 6 Trinitrotoluene [extracellular space]. 2 4 6 trinitrotoluene extrusion pump, encoded by WP_079221534.1 and WP_079221535.1 and WP_079221537.1.

Genes: WP_079221534.1, WP_079221535.1, WP_079221537.1, WP_079222240.1, WP_079222306.1, WP_079224854.1, WP_079225371.1

Subsystem: Xenobiotic tolerance